C5-Branched dibasic acid metabolism - Polaribacter sp. BM10
KEGG pathway pola00660
Organism: Polaribacter sp. BM10 (Prokaryotes > Bacteria > Bacteroidota > Polaribacter)
Derived from the reference map by orthology, which does not show that the pathway is active here.
Class: Metabolism > Carbohydrate metabolism

Isoleucine biosynthesis, pyruvate => 2-oxobutanoate (module M00535, complete in this genome)
1) Pyruvate => (R)-2-Methylmalate. Acetyl-CoA + Pyruvate + H2O <=> (R)-2-Methylmalate + CoA (R07399, EC 2.3.3.21). Catalysed by (R)-citramalate synthase: BXQ17_04540.
2) (R)-2-Methylmalate <=> 2-Methylmaleate. (R)-2-Methylmalate <=> 2-Methylmaleate + H2O (R03896, EC 4.2.1.35). Catalysed by 3-isopropylmalate/(R)-2-methylmalate dehydratase large subunit: BXQ17_04550; 3-isopropylmalate/(R)-2-methylmalate dehydratase small subunit: BXQ17_04545.
3) 2-Methylmaleate <=> D-erythro-3-Methylmalate. 2-Methylmaleate + H2O <=> D-erythro-3-Methylmalate (R03898, EC 4.2.1.35). Catalysed by 3-isopropylmalate/(R)-2-methylmalate dehydratase large subunit: BXQ17_04550; 3-isopropylmalate/(R)-2-methylmalate dehydratase small subunit: BXQ17_04545.
4) D-erythro-3-Methylmalate <=> 2-Oxobutanoate. 2-Oxobutanoate + CO2 + NADH + H+ <=> D-erythro-3-Methylmalate + NAD+ (R00994, EC 1.1.1.85). Catalysed by 3-isopropylmalate dehydrogenase: BXQ17_08695, BXQ17_04535.

Further reactions
* Pyruvate => (S)-2-Acetolactate. (S)-2-Acetolactate + CO2 <=> 2 Pyruvate (R00226, EC 2.2.1.6). Catalysed by acetolactate synthase I/II/III large subunit: BXQ17_08685; acetolactate synthase I/III small subunit: BXQ17_08680.
* Itaconate <=> Itaconyl-CoA. ATP + Itaconate + CoA <=> ADP + Orthophosphate + Itaconyl-CoA (R02404, EC 6.2.1.5). Catalysed by succinyl-CoA synthetase alpha subunit: BXQ17_03535; succinyl-CoA synthetase beta subunit: BXQ17_01865.

Modules complete in this genome
* Isoleucine biosynthesis, pyruvate => 2-oxobutanoate (M00535)
